# De Novo Triacylglycerol Biosynthesis TG(i-20:0/13:0/a-13:0) (SMP0107331, PW108372)

Organism: Rattus norvegicus
Category: Metabolic

## Summary
A triglyceride (TG, triacylglycerol, TAG, or triacylglyceride) is an ester derived from glycerol and three fatty acids. Triglycerides are the main constituents of body fat in humans and other animals, as well as vegetable fat. They are also present in the blood to enable the bidirectional transference of adipose fat and blood glucose from the liver, and are a major component of human skin oils (Wikipedia). De novo biosynthesis of triglycerides is also known as the phosphatidic acid pathway, and it is mainly associated with the liver and adipose tissue. All membrane-localized enzymes are coloured dark green in the image. First, dihydroxyacetone phosphate (or glycerone phosphate) from glycolysis is used by the cytosolic enzyme glycerol-3-phosphate dehydrogenase [NAD(+)] to synthesize sn-glycerol 3-phosphate. Second, the mitochondrial outer membrane enzyme glycerol-3-phosphate acyltransferase esterifies an acyl-group to the sn-1 position of sn-glycerol 3-phosphate to form 1-acyl-sn-glycerol 3-phosphate (lysophosphatidic acid or LPA). The next three steps are localized to the endoplasmic reticulum membrane. The enzyme 1-acyl-sn-glycerol-3-phosphate acyltransferase converts LPA into phosphatidic acid (1,2-diacyl-sn-glycerol 3-phosphate) by esterifying an acyl-group to the sn-2 position of the glycerol backbone. Next, magnesium-dependent phosphatidate phosphatase catalyzes the conversion of phosphatidic acid into diacylglycerol. Last, the enzyme diacylglycerol O-acyltransferase synthesizes triacylglycerol from diacylglycerol and a fatty acyl-CoA.

## Proteins
Glycerol-3-phosphate dehydrogenase [NAD(+)] (Gpd1l, D3ZAP9); Glycerol-3-phosphate acyltransferase 2, mitochondrial (Gpat2, D3ZI76); 1-acylglycerol-3-phosphate O-acyltransferase 1; Lipin 2; Diacylglycerol O-acyltransferase 1 (Dgat1, Q9ERM3)

## Metabolites
Anteisotridecanoyl-CoA; Coenzyme A; DG(i-20:0/13:0/0:0); Dihydroxyacetone phosphate; Glycerol 3-phosphate; Hydrogen Ion; Isoeicosanoyl-CoA; LPA(i-20:0/0:0); NAD; NADH; PA(i-20:0/13:0); Phosphate; TG(i-20:0/13:0/a-13:0); Tridecanoyl-CoA; Water

## Steps
1. NADH + Dihydroxyacetone phosphate + Hydrogen Ion => NAD + Glycerol 3-phosphate; catalyst: Glycerol-3-phosphate dehydrogenase [NAD(+)], cytoplasmic (Gpd1l)
2. Isoeicosanoyl-CoA + Glycerol 3-phosphate => Coenzyme A + LPA(i-20:0/0:0); catalyst: Glycerol-3-phosphate acyltransferase 2, mitochondrial (Gpat2)
3. Transport: LPA(i-20:0/0:0) [Mitochondrial Outer Membrane] => LPA(i-20:0/0:0) [Endoplasmic Reticulum Membrane]
4. LPA(i-20:0/0:0) + Tridecanoyl-CoA => Coenzyme A + PA(i-20:0/13:0); catalyst: 1-acylglycerol-3-phosphate O-acyltransferase 1
5. Water + PA(i-20:0/13:0) => DG(i-20:0/13:0/0:0) + Phosphate; catalyst: Lipin 2
6. Anteisotridecanoyl-CoA + DG(i-20:0/13:0/0:0) => Coenzyme A + TG(i-20:0/13:0/a-13:0); catalyst: Diacylglycerol O-acyltransferase (Dgat1)

## Linked pathways
Glycolysis via Dihydroxyacetone phosphate